Polyketide sugar unit biosynthesis in Escherichia coli O81 (strain ED1a)
Subsystem of Path2Models BMID000000141220, a genome-scale metabolic model of Escherichia coli O81 (strain ED1a). It holds 2 reactions and 4 genes.
The model assigns no subsystems; reactions are grouped by the KEGG pathway of their KEGG reaction, so a group may be only a fragment of its pathway. Arrows are two-way because the pipeline did not curate directions.

reaction | equation | compartment | EC | gene rule | PMID
MNXR5009_i: dTDPglucose 4,6-hydro-lyase | H2O + dTDP-4-dehydro-6-deoxy-alpha-D-glucose <-> dTDP-alpha-D-glucose | intracellular | 4.2.1.46 | ECED1_4473 or MetaCyc_GJCU_4517_MONOMER | -
MNXR31449_i: dTTP:alpha-D-glucose-1-phosphate thymidylyltransferase | H(+) + diphosphate(3-) + dTDP-alpha-D-glucose <-> H(+) + dTTP(3-) + alpha-D-glucose 1-phosphate(2-) | intracellular | 2.7.7.24, 2.7.7.33 | ECED1_4474 or MetaCyc_GJCU_4518_MONOMER | -